Pathway: Carbon fixation pathways in prokaryotes - Archaeoglobus fulgidus DSM 4304
KEGG pathway afu00720
Organism: Archaeoglobus fulgidus DSM 4304 (Prokaryotes > Archaea > Methanobacteriota > Archaeoglobus)
Genes are placed on KEGG's reference pathway by orthology. The organism may not use every step.
Class: Metabolism > Energy metabolism

Dicarboxylate-hydroxybutyrate cycle (module M00374, partly present):
1. Acetyl-CoA => Pyruvate. 2 Reduced ferredoxin + Acetyl-CoA + CO2 + 2 H+ <=> 2 Oxidized ferredoxin + Pyruvate + CoA (R01196, EC 1.2.7.1, 1.2.7.11). Catalysed by pyruvate ferredoxin oxidoreductase alpha subunit: AF_1701, AF_2053; pyruvate ferredoxin oxidoreductase beta subunit: AF_1702, AF_2052; pyruvate ferredoxin oxidoreductase delta subunit: AF_1700, AF_2054; pyruvate ferredoxin oxidoreductase gamma subunit: AF_1699, AF_2055; 2-oxoglutarate/2-oxoacid ferredoxin oxidoreductase subunit alpha: AF_0469, AF_0749; 2-oxoglutarate/2-oxoacid ferredoxin oxidoreductase subunit beta: AF_0468, AF_0750.
2. Pyruvate => Phosphoenolpyruvate. ATP + Pyruvate + H2O <=> AMP + Phosphoenolpyruvate + Orthophosphate (R00199, EC 2.7.9.2). Catalysed by pyruvate, water dikinase: AF_0710.
3. Phosphoenolpyruvate => Oxaloacetate. Orthophosphate + Oxaloacetate <=> H2O + Phosphoenolpyruvate + CO2 (R00345, EC 4.1.1.31). Catalysed by phosphoenolpyruvate carboxylase: AF_1486.
4. Oxaloacetate => (S)-Malate. (S)-Malate + NAD+ <=> Oxaloacetate + NADH + H+ (R00342, EC 1.1.1.37). Catalysed by malate dehydrogenase: AF_0855.
5. (S)-Malate <=> Fumarate. (S)-Malate <=> Fumarate + H2O (R01082, EC 4.2.1.2). Catalysed by fumarate hydratase subunit alpha: AF_1099; fumarate hydratase subunit beta: AF_1098.
6. Fumarate <=> Succinate. Quinone + Succinate <=> Hydroquinone + Fumarate (R02164, EC 1.3.5.1). Catalysed by succinate dehydrogenase flavoprotein subunit: AF_0681; succinate dehydrogenase iron-sulfur subunit: AF_0682; succinate dehydrogenase cytochrome b subunit: AF_0683; succinate dehydrogenase membrane anchor subunit: AF_0684.
7. Succinate => Succinyl-CoA. ATP + Succinate + CoA <=> ADP + Orthophosphate + Succinyl-CoA (R00405, EC 6.2.1.5). Catalysed by succinyl-CoA synthetase alpha subunit: AF_2185, AF_1539; succinyl-CoA synthetase beta subunit: AF_2186, AF_1540.
8. Succinyl-CoA => Succinate semialdehyde. Reaction R09280. No gene is listed for this step.
9. Succinate semialdehyde => 4-Hydroxybutanoic acid. Reaction R09281. No gene is listed for this step.
10. 4-Hydroxybutanoic acid => 4-Hydroxybutyryl-CoA. 4-Hydroxybutanoic acid + ATP + CoA <=> 4-Hydroxybutyryl-CoA + AMP + Diphosphate (R09279, EC 6.2.1.40). Catalysed by 4-hydroxybutyrate---CoA ligase (AMP-forming): AF_1287.
11. 4-Hydroxybutyryl-CoA => Crotonoyl-CoA. 4-Hydroxybutyryl-CoA <=> Crotonoyl-CoA + H2O (R10782, EC 4.2.1.120). Catalysed by 4-hydroxybutyryl-CoA dehydratase / vinylacetyl-CoA-Delta-isomerase: AF_0333, AF_1027.
12. Crotonoyl-CoA => (S)-3-Hydroxybutanoyl-CoA. (S)-3-Hydroxybutanoyl-CoA <=> Crotonoyl-CoA + H2O (R03026, EC 4.2.1.17). Catalysed by enoyl-CoA hydratase / 3-hydroxyacyl-CoA dehydrogenase: AF_0285, AF_2273, AF_0017, AF_1122, AF_1025.
13. (S)-3-Hydroxybutanoyl-CoA => Acetoacetyl-CoA. (S)-3-Hydroxybutanoyl-CoA + NAD+ <=> Acetoacetyl-CoA + NADH + H+ (R01975, EC 1.1.1.35). Catalysed by enoyl-CoA hydratase / 3-hydroxyacyl-CoA dehydrogenase: AF_0285, AF_2273, AF_0017, AF_1122, AF_1025.
14. Acetoacetyl-CoA => Acetyl-CoA. 2 Acetyl-CoA <=> CoA + Acetoacetyl-CoA (R00238, EC 2.3.1.9). Catalysed by acetyl-CoA C-acetyltransferase: AF_0018, AF_2416, AF_0438, AF_0283, AF_0133, AF_0968.

Reductive citrate cycle (Arnon-Buchanan cycle) (module M00173, partly present):
1. Acetyl-CoA => Pyruvate. Reaction R01196 (AF_1701, AF_2053, AF_1702, AF_2052, AF_1700, AF_2054, AF_1699, AF_2055, AF_0469, AF_0749, AF_0468, AF_0750), as in step 1 of module M00374.
2. Pyruvate => Phosphoenolpyruvate. Reaction R00199 (AF_0710), as in step 2 of module M00374.
3. Phosphoenolpyruvate => Oxaloacetate. Reaction R00345 (AF_1486), as in step 3 of module M00374.
Alternative to steps 2-3: Pyruvate => Oxaloacetate. ATP + Pyruvate + HCO3- <=> ADP + Orthophosphate + Oxaloacetate (R00344, EC 6.4.1.1). Catalysed by pyruvate carboxylase subunit A: AF_0220.
4. Oxaloacetate => (S)-Malate. Reaction R00342 (AF_0855), as in step 4 of module M00374.
5. (S)-Malate <=> Fumarate. Reaction R01082 (AF_1099, AF_1098), as in step 5 of module M00374.
6. Fumarate <=> Succinate. Reaction R02164 (AF_0681, AF_0682, AF_0683, AF_0684), as in step 6 of module M00374.
7. Succinate => Succinyl-CoA. Reaction R00405 (AF_2185, AF_1539, AF_2186, AF_1540), as in step 7 of module M00374.
8. Succinyl-CoA => 2-Oxoglutarate. 2 Reduced ferredoxin + Succinyl-CoA + CO2 + 2 H+ <=> 2 Oxidized ferredoxin + 2-Oxoglutarate + CoA (R01197, EC 1.2.7.11, 1.2.7.3). Catalysed by 2-oxoglutarate/2-oxoacid ferredoxin oxidoreductase subunit alpha: AF_0469, AF_0749; 2-oxoglutarate/2-oxoacid ferredoxin oxidoreductase subunit beta: AF_0468, AF_0750; 2-oxoglutarate ferredoxin oxidoreductase subunit delta: AF_0470; 2-oxoglutarate ferredoxin oxidoreductase subunit gamma: AF_0471.
9. 2-Oxoglutarate => Isocitrate. Isocitrate + NADP+ <=> 2-Oxoglutarate + CO2 + NADPH + H+ (R00267, EC 1.1.1.42). Catalysed by isocitrate dehydrogenase: AF_0647.
10. Isocitrate => cis-Aconitate. Reaction R01900. No gene is listed for this step.
11. cis-Aconitate => Citrate. Reaction R01325. No gene is listed for this step.
12. Citrate => (3S)-Citryl-CoA. Reaction R01322. No gene is listed for this step.
13. (3S)-Citryl-CoA => Oxaloacetate + Acetyl-CoA. Reaction R00354. No gene is listed for this step.

Further reactions:
(S)-Methylmalonyl-CoA => (R)-Methylmalonyl-CoA. (R)-Methylmalonyl-CoA <=> (S)-Methylmalonyl-CoA (R02765, EC 5.1.99.1). Catalysed by methylmalonyl-CoA/ethylmalonyl-CoA epimerase: AF_2218.
(R)-Methylmalonyl-CoA <=> Succinyl-CoA (R00833, EC 5.4.99.2). Catalysed by methylmalonyl-CoA mutase, N-terminal domain: AF_2215; methylmalonyl-CoA mutase, C-terminal domain: AF_2219.
CO2 => CO. CO + H2O + 2 Oxidized ferredoxin <=> CO2 + 2 Reduced ferredoxin + 2 H+ (R07157, EC 1.2.7.4). Catalysed by anaerobic carbon-monoxide dehydrogenase iron sulfur subunit: AF_0950; anaerobic carbon-monoxide dehydrogenase catalytic subunit: AF_1849.
CO + 5-Methyltetrahydrofolate => Acetyl-CoA + Tetrahydrofolate. Tetrahydrofolate + Acetyl-CoA <=> 5-Methyltetrahydrofolate + CoA + CO (R10243, EC 2.1.1.258, 2.3.1.169). Catalysed by acetyl-CoA decarbonylase/synthase, CODH/ACS complex subunit delta: AF_0377; acetyl-CoA decarbonylase/synthase, CODH/ACS complex subunit gamma: AF_0376.
Acetate => Acetyl-CoA. ATP + Acetate + CoA <=> AMP + Diphosphate + Acetyl-CoA (R00235, EC 6.2.1.1). Catalysed by acetyl-CoA synthetase: AF_0366, AF_0975.
